SRR9275512.asm1 (Gibbons-Lab/2021_microbiome_course_data): Methionine Metabolism
Organism: an organism or community that the file does not name
27 reactions and 15 genes.
The model file names no subsystems; reactions are grouped by the subsystem or pathway that their identifiers have in BiGG, VMH, KEGG or MetaCyc, so a group may be only a fragment of its pathway.

- Acetyl-CoA + L-Homoserine => O Acetyl L homoserine + CoA in the cytosol. Homoserine O trans acetylase (EC 2.3.1.31), encoded by k141_23_26 or k141_41_64.
- O Acetyl L homoserine + Methanethiol => Acetate + H+ + L-Methionine in the cytosol. O acetylhomoserine  thiol  lyase (EC 2.5.1.49), encoded by k141_23_26 or k141_31_119.
- Acetate + H+ + L-Homocysteine + Sulfite + Oxidized thioredoxin => O Acetyl L homoserine + Reduced thioredoxin + Thiosulfate in the cytosol. HCYSS2, encoded by k141_23_26.
- O Acetyl L homoserine + Hydrogen sulfide => Acetate + H+ + L-Homocysteine in the cytosol. O acetylhomoserine  thiol  lyase (EC 2.5.1.49), encoded by k141_23_26 or k141_31_119 or k141_31_40.
- O Acetyl L homoserine + L-Cysteine <=> Acetate + L-Cystathionine + H+ in the cytosol. Metb1 (rev) (EC 2.5.1.48), encoded by k141_31_23 or k141_31_40.
- L-Cystathionine + H2O => 2-Oxobutanoate + L-Cysteine + Ammonium in the cytosol. Cystathionine g lyase (EC 4.4.1.1), encoded by k141_31_119 or k141_31_23 or k141_31_40.
- L-Cysteine + O-Succinyl-L-homoserine => L-Cystathionine + H+ + Succinate in the cytosol. O-succinylhomoserine lyase (L-cysteine) (EC 2.5.1.48), encoded by k141_23_26 or k141_31_119 or k141_31_23 or k141_31_40.
- L-Cystathionine + H2O => L-Homocysteine + Ammonium + Pyruvate in the cytosol. Cystathionine b-lyase (EC 4.4.1.8), encoded by k141_31_23 or k141_31_40 or k141_43_20.
- L-Homocysteine + L-Serine => L-Cystathionine + H2O in the cytosol. Cystathionine beta synthase (EC 4.2.1.22), encoded by k141_31_41.
- S-Adenosyl-L-methionine + L-Homocysteine => S-Adenosyl-L-homocysteine + H+ + L-Methionine in the cytosol. Homocysteine S-methyltransferase (EC 2.1.1.10), encoded by k141_26_104 or k141_26_232.
- S-Adenosyl-L-homocysteine + H2O => Adenine + S-Ribosyl-L-homocysteine in the cytosol. S-adenosylhomocysteine nucleosidase (EC 3.2.2.9), encoded by k141_31_254 or k141_31_34.
- S-Ribosyl-L-homocysteine => 4,5-dihydroxy-2,3-pentanedione + L-Homocysteine in the cytosol. S-ribosylhomocysteine cleavage enzyme (EC 4.4.1.21), encoded by k141_31_38.
- 4,5-dihydroxy-2,3-pentanedione => (2R,4S)-2-methyl-2,4-dihydroxydihydrofuran-3-one in the cytosol. 4,5-dihydroxy-2,3-pentanedione cyclization (spontaneous), spontaneous (no gene).
- H2O + (2R,4S)-2-methyl-2,4-dihydroxydihydrofuran-3-one => (2R,4S)-2-methyl-2,3,3,4-tetrahydroxytetrahydrofuran in the cytosol. (2R,4S)-2-methyl-2,3,3,4-tetrahydroxytetrahydrofuran synthesis (spontaneous), spontaneous (no gene).
- L-Homocysteine + S-Methyl-L-methionine => H+ + 2 L-Methionine in the cytosol. Homocysteine Methyltransferase (EC 2.1.1.10), encoded by k141_26_232.
- ATP + H2O + L-Methionine => S-Adenosyl-L-methionine + Phosphate + Diphosphate in the cytosol. Methionine adenosyltransferase (EC 2.5.1.6), encoded by k141_23_83.
- S-Adenosyl-L-methionine + Cytosine <=> 5-Methylcytosine + S-Adenosyl-L-homocysteine + H+ in the cytosol. Cytosine 5 methyltransferase (EC 2.1.1.37), no gene assigned.
- H2O + L-Methionine => 2-Oxobutanoate + Methanethiol + Ammonium in the cytosol. Methionine g lyase (EC 4.4.1.11), encoded by k141_23_26 or k141_31_23 or k141_31_40.
- L-Homocysteine + 5 Methyltetrahydropteroyltri L glutamate C25H36N8O12 <=> Tetrahydropteroyltri L glutamate C24H34N8O12 + L-Methionine in the cytosol. MS_1, encoded by k141_39_168.
- 5-Methyltetrahydrofolate + L-Homocysteine => H+ + L-Methionine + 5,6,7,8-Tetrahydrofolate in the cytosol. Methionine synthase (EC 2.1.1.13), encoded by k141_43_146.
- L-Homocysteine + 5 Methyltetrahydropteroyltri L glutamate C25H36N8O12 => Tetrahydropteroyltri L glutamate C24H34N8O12 + L-Methionine in the cytosol. 5 methyltetrahydropteroyltriglutamate homocysteine S methyltransferase (EC 2.1.1.14), encoded by k141_43_146.
- Hydrogen sulfide + O-Succinyl-L-homoserine <=> L-Homocysteine + Succinate + H+ in the cytosol. O succinylhomoserine lyase  H2S (EC 2.5.1.-, 2.5.1.48), encoded by k141_31_23 or k141_31_40.
- Hydrogen sulfide + O-Succinyl-L-homoserine <=> H+ + L-Homocysteine + Succinate in the cytosol. O-succinylhomoserine lyase (H2S) (EC 2.5.1.-, 2.5.1.48), encoded by k141_23_26 or k141_31_40.
- L-Methionine Sulfoxide + Reduced thioredoxin => H2O + L-Methionine + Oxidized thioredoxin in the cytosol. L-methionine-S-oxide reductase (EC 1.8.4.13, 1.8.4.14), no gene assigned.
- L-methionine-R-sulfoxide + Reduced thioredoxin => H2O + L-Methionine + Oxidized thioredoxin in the cytosol. L-methionine-R-sulfoxide reductase (EC 1.8.4.14), no gene assigned.
- L-Homoserine + Succinyl-CoA => CoA + O-Succinyl-L-homoserine in the cytosol. Homoserine O-succinyltransferase (EC 2.3.1.46), encoded by k141_41_64.
- H2O + O-Succinyl-L-homoserine => 2-Oxobutanoate + H+ + Ammonium + Succinate in the cytosol. O succinylhomoserine lyase  elimination   reversible (EC 2.5.1.48, 4.2.99.9), encoded by k141_31_23 or k141_31_40.

Genes: k141_31_254, k141_31_34, k141_23_26, k141_31_119, k141_31_40, k141_31_23, k141_43_20, k141_31_41, k141_26_104, k141_26_232, k141_41_64, k141_23_83, k141_43_146, k141_39_168, k141_31_38